bin.3.permissive (franciscozorrilla/metaGEM): Citric Acid Cycle
Organism: an organism or community that the file does not name
7 reactions and 3 genes.
The model file names no subsystems; reactions are grouped by the subsystem or pathway that their identifiers have in BiGG, VMH, KEGG or MetaCyc, so a group may be only a fragment of its pathway.

1. Aconitase, EC 4.2.1.3
   Citrate <-> Isocitrate  (cytosol)
   Genes: NODE_457_length_1306_cov_3_606715

2. Aconitase (half-reaction B, Isocitrate hydro-lyase), EC 4.2.1.3
   Cis-Aconitate + H2O <-> Isocitrate  (cytosol)
   Genes: NODE_457_length_1306_cov_3_606715

3. Isocitrate dehydrogenase (NADP), EC 1.1.1.42
   Isocitrate + NADP+ <-> 2-Oxoglutarate + CO2 + NADPH  (cytosol)
   Genes: NODE_15_length_8691_cov_4_525938

4. Aconitase (half-reaction A, Citrate hydro-lyase), EC 4.2.1.3
   Citrate <-> Cis-Aconitate + H2O  (cytosol)
   Genes: NODE_457_length_1306_cov_3_606715

5. Fumarase, EC 4.2.1.2
   Fumarate + H2O <-> L-Malate  (cytosol)

6. Malate dehydrogenase, EC 1.1.1.37
   L-Malate + NAD+ <-> H+ + NADH + Oxaloacetate  (cytosol)
   Genes: NODE_14_length_8926_cov_4_439184

7. Succinyl-CoA synthetase (ADP-forming), EC 6.2.1.5
   ATP + CoA + Succinate <-> ADP + Phosphate + Succinyl-CoA  (cytosol)

Genes: NODE_457_length_1306_cov_3_606715, NODE_15_length_8691_cov_4_525938, NODE_14_length_8926_cov_4_439184